blankName (saracardoso/Metabolic_Models): Carnitine shuttle (cytosolic)
Organism: Homo sapiens
56 reactions and 3 genes.

1. MAR02591, EC 2.3.1.21
   CoA + O-acetylcarnitine => acetyl-CoA + L-carnitine  (cytosol)
   Genes: CPT1A or CPT1C or CPT1B
   Evidence: PMID 14598172, 2351134, 6361812, 8132483 Closed in the default model.

2. MAR00159, EC 2.3.1.21
   butyryl-CoA + L-carnitine <=> CoA + O-butanoylcarnitine  (cytosol)
   Genes: CPT1A or CPT1C or CPT1B
   Evidence: PMID 12133002, 4475632, 5810070

3. MAR02599, EC 2.3.1.21
   CoA + malonyl-carnitin <=> L-carnitine + malonyl-CoA  (cytosol)
   Genes: CPT1A or CPT1C or CPT1B
   Evidence: PMID 1735445, 1988962, 2355017, 6361812, 7892212

4. MAR02602, EC 2.3.1.21
   CoA + dodecanoylcarnitine <=> lauroyl-CoA + L-carnitine  (cytosol)
   Genes: CPT1A or CPT1C or CPT1B

5. MAR02605, EC 2.3.1.21
   CoA + tridecanoylcarnitine <=> L-carnitine + tridecanoyl-CoA  (cytosol)
   Genes: CPT1A or CPT1C or CPT1B

6. MAR02611, EC 2.3.1.21
   (9E)-tetradecenoyl-CoA + L-carnitine <=> CoA + tetradecenoylcarnitine(5)  (cytosol)
   Genes: CPT1A or CPT1C or CPT1B

7. MAR02614, EC 2.3.1.21
   (7Z)-tetradecenoyl-CoA + L-carnitine <=> CoA + tetradecenoylcarnitine(7)  (cytosol)
   Genes: CPT1A or CPT1C or CPT1B

8. MAR02620, EC 2.3.1.21
   5-tetradecenoyl-CoA + L-carnitine <=> CoA + tetradecenoylcarnitine(9)  (cytosol)
   Genes: CPT1A or CPT1C or CPT1B

9. MAR02623, EC 2.3.1.21
   CoA + pentadecanoylcarnitine <=> L-carnitine + pentadecanoyl-CoA  (cytosol)
   Genes: CPT1A or CPT1C or CPT1B

10. MAR02626, EC 2.3.1.21
   CoA + L-palmitoylcarnitine <=> L-carnitine + palmitoyl-CoA  (cytosol)
   Genes: CPT1A or CPT1C or CPT1B
   Evidence: PMID 1735445, 1988962, 2355017, 6361812, 7892212, 14517221, 9691089, 11790793, 14711372, 11356169, 9344464

11. MAR02633, EC 2.3.1.21
   7-hexadecenoyl-CoA + L-carnitine => CoA + hexadecenoylcarnitine(9)  (cytosol)
   Genes: CPT1A or CPT1C or CPT1B Closed in the default model.

12. MAR02642, EC 2.3.1.21
   CoA + heptadecanoylcarnitine <=> heptadecanoyl-CoA + L-carnitine  (cytosol)
   Genes: CPT1A or CPT1C or CPT1B

13. MAR02648, EC 2.3.1.21
   (10Z)-heptadecenoyl-CoA + L-carnitine <=> CoA + heptadecenoylcarnitine(7)  (cytosol)
   Genes: CPT1A or CPT1C or CPT1B

14. MAR02651, EC 2.3.1.21
   9-heptadecenoyl-CoA + L-carnitine <=> CoA + heptadecenoylcarnitine(8)  (cytosol)
   Genes: CPT1A or CPT1C or CPT1B

15. MAR02654, EC 2.3.1.21
   CoA + stearoylcarnitine <=> L-carnitine + stearoyl-CoA  (cytosol)
   Genes: CPT1A or CPT1C or CPT1B

16. MAR02657, EC 2.3.1.21
   (13Z)-octadecenoyl-CoA + L-carnitine => CoA + octadecenoylcarnitine(5)  (cytosol)
   Genes: CPT1A or CPT1C or CPT1B Closed in the default model.

17. MAR02660, EC 2.3.1.21
   CoA + octadecenoylcarnitine(7) <=> cis-vaccenoyl-CoA + L-carnitine  (cytosol)
   Genes: CPT1A or CPT1C or CPT1B

18. MAR02663, EC 2.3.1.21
   CoA + L-oleoylcarnitine <=> L-carnitine + oleoyl-CoA  (cytosol)
   Genes: CPT1A or CPT1C or CPT1B
   Evidence: PMID 1735445, 1988962, 2355017, 6361812, 7892212

19. MAR02666, EC 2.3.1.21
   (9E)-octadecenoyl-CoA + L-carnitine <=> (9E)-octadecenoylcarnitine + CoA  (cytosol)
   Genes: CPT1A or CPT1C or CPT1B

20. MAR02669, EC 2.3.1.21
   (7Z)-octadecenoyl-CoA + L-carnitine <=> CoA + octadecenoylcarnitine(11)  (cytosol)
   Genes: CPT1A or CPT1C or CPT1B

21. MAR02672, EC 2.3.1.21
   (6Z,9Z)-octadecadienoyl-CoA + L-carnitine <=> (6Z,9Z)-octadecadienoylcarnitine + CoA  (cytosol)
   Genes: CPT1A or CPT1C or CPT1B

22. MAR02675, EC 2.3.1.21
   CoA + nonadecanoylcarnitine <=> L-carnitine + nonadecanoyl-CoA  (cytosol)
   Genes: CPT1A or CPT1C or CPT1B

23. MAR02678, EC 2.3.1.21
   CoA + eicosanoylcarnitine <=> eicosanoyl-CoA + L-carnitine  (cytosol)
   Genes: CPT1A or CPT1C or CPT1B

24. MAR02681, EC 2.3.1.21
   (13Z)-eicosenoyl-CoA + L-carnitine <=> CoA + eicosenoylcarnitine(7)  (cytosol)
   Genes: CPT1A or CPT1C or CPT1B

25. MAR02684, EC 2.3.1.21
   (11Z)-eicosenoyl-CoA + L-carnitine <=> CoA + eicosenoylcarnitine(9)  (cytosol)
   Genes: CPT1A or CPT1C or CPT1B

26. MAR02687, EC 2.3.1.21
   9-eicosenoyl-CoA + L-carnitine <=> CoA + eicosenoylcarnitine(11)  (cytosol)
   Genes: CPT1A or CPT1C or CPT1B

27. MAR02690, EC 2.3.1.21
   (8Z,11Z)-eicosadienoyl-CoA + L-carnitine <=> (8Z,11Z)-eicosadienoylcarnitine + CoA  (cytosol)
   Genes: CPT1A or CPT1C or CPT1B

28. MAR02693, EC 2.3.1.21
   (5Z,8Z,11Z)-eicosatrienoyl-CoA + L-carnitine <=> (5Z,8Z,11Z)-eicosatrienoylcarnitine + CoA  (cytosol)
   Genes: CPT1A or CPT1C or CPT1B

29. MAR02699, EC 2.3.1.21
   CoA + heneicosanoylcarnitine <=> heneicosanoyl-CoA + L-carnitine  (cytosol)
   Genes: CPT1A or CPT1C or CPT1B

30. MAR02702, EC 2.3.1.21
   CoA + docosanoylcarnitine <=> docosanoyl-CoA + L-carnitine  (cytosol)
   Genes: CPT1A or CPT1C or CPT1B

31. MAR02705, EC 2.3.1.21
   (13Z)-docosenoyl-CoA + L-carnitine <=> CoA + docosenoylcarnitine  (cytosol)
   Genes: CPT1A or CPT1C or CPT1B

32. MAR02708, EC 2.3.1.21
   (11Z)-docosenoyl-CoA + L-carnitine <=> CoA + docosenoylcarnitine(11)  (cytosol)
   Genes: CPT1A or CPT1C or CPT1B

33. MAR02711, EC 2.3.1.21
   CoA + octadecatrienoylcarnitine <=> L-carnitine + linolenoyl-CoA  (cytosol)
   Genes: CPT1A or CPT1C or CPT1B

34. MAR02714, EC 2.3.1.21
   (6Z,9Z,12Z,15Z)-octadecatetraenoyl-CoA + L-carnitine <=> (6Z,9Z,12Z,15Z)-octadecatetraenoylcarnitine + CoA  (cytosol)
   Genes: CPT1A or CPT1C or CPT1B

35. MAR02717, EC 2.3.1.21
   (8Z,11Z,14Z,17Z)-eicosatetraenoyl-CoA + L-carnitine <=> (8Z,11Z,14Z,17Z)-eicosatetraenoylcarnitine + CoA  (cytosol)
   Genes: CPT1A or CPT1C or CPT1B

36. MAR02720, EC 2.3.1.21
   (5Z,8Z,11Z,14Z,17Z)-eicosapentaenoyl-CoA + L-carnitine <=> (5Z,8Z,11Z,14Z,17Z)-eicosapentaenoylcarnitine + CoA  (cytosol)
   Genes: CPT1A or CPT1C or CPT1B

37. MAR02726, EC 2.3.1.21
   (7Z,10Z,13Z,16Z,19Z)-docosapentaenoyl-CoA + L-carnitine <=> (7Z,10Z,13Z,16Z,19Z)-docosapentaenoylcarnitine + CoA  (cytosol)
   Genes: CPT1A or CPT1C or CPT1B

38. MAR02730, EC 2.3.1.21
   (4Z,7Z,10Z,13Z,16Z,19Z)-docosahexaenoyl-CoA + L-carnitine <=> CoA + docosahexaenoylcarnitine  (cytosol)
   Genes: CPT1A or CPT1C or CPT1B

39. MAR02733, EC 2.3.1.21
   (11Z,14Z,17Z)-eicosatrienoyl-CoA + L-carnitine <=> (11Z,14Z,17Z)-eicosatrienoylcarnitine + CoA  (cytosol)
   Genes: CPT1A or CPT1C or CPT1B

40. MAR02736, EC 2.3.1.21
   13,16,19-docosatrienoyl-CoA + L-carnitine <=> 13,16,19-docosatrienoylcarnitine + CoA  (cytosol)
   Genes: CPT1A or CPT1C or CPT1B

41. MAR02739, EC 2.3.1.21
   10,13,16,19-docosatetraenoyl-CoA + L-carnitine <=> 10,13,16,19-docosatetraenoylcarnitine + CoA  (cytosol)
   Genes: CPT1A or CPT1C or CPT1B

42. MAR02746, EC 2.3.1.21
   CoA + gamma-linolenoylcarnitine <=> gamma-linolenoyl-CoA + L-carnitine  (cytosol)
   Genes: CPT1A or CPT1C or CPT1B

43. MAR02752, EC 2.3.1.21
   CoA + eicosatrienoylcarnitine <=> dihomo-gamma-linolenoyl-CoA + L-carnitine  (cytosol)
   Genes: CPT1A or CPT1C or CPT1B

44. MAR02755, EC 2.3.1.21
   arachidonyl-carnitine + CoA <=> arachidonyl-CoA + L-carnitine  (cytosol)
   Genes: CPT1A or CPT1C or CPT1B
   Evidence: PMID 1735445, 1988962, 2355017, 6361812, 7892212

45. MAR02759, EC 2.3.1.21
   (7Z,10Z,13Z,16Z)-docosatetraenoyl-CoA + L-carnitine <=> CoA + ocosatetraenoylcarnitine  (cytosol)
   Genes: CPT1A or CPT1C or CPT1B

46. MAR02762, EC 2.3.1.21
   (4Z,7Z,10Z,13Z,16Z)-docosapentaenoyl-CoA + L-carnitine <=> (4Z,7Z,10Z,13Z,16Z)-docosapentaenoylcarnitine + CoA  (cytosol)
   Genes: CPT1A or CPT1C or CPT1B

47. MAR02768, EC 2.3.1.21
   (11Z,14Z)-eicosadienoyl-CoA + L-carnitine <=> CoA + eicosadienoylcarnitine  (cytosol)
   Genes: CPT1A or CPT1C or CPT1B

48. MAR02771, EC 2.3.1.21
   (13Z,16Z)-docosadienoyl-CoA + L-carnitine <=> (13Z,16Z)-docosadienoylcarnitine + CoA + H+  (cytosol)
   Genes: CPT1A or CPT1C or CPT1B

49. MAR02774, EC 2.3.1.21
   10,13,16-docosatrienoyl-CoA + L-carnitine <=> 10,13,16-docosatrienoylcarnitine + CoA  (cytosol)
   Genes: CPT1A or CPT1C or CPT1B

50. MAR02877, EC 2.3.1.21
   12,15,18,21-tetracosatetraenoyl-CoA + L-carnitine => 12,15,18,21-tetracosatetraenoylcarnitine + CoA  (cytosol)
   Genes: CPT1A or CPT1C or CPT1B Closed in the default model.

51. MAR03032, EC 2.3.1.21
   CoA + L-octanoylcarnitine <=> L-carnitine + octanoyl-CoA  (cytosol)
   Genes: CPT1A or CPT1C or CPT1B
   Evidence: PMID 1735445, 1988962, 2355017, 6361812, 7892212

52. MAR03521
   4(R),8-dimethyl-nonanoyl-CoA + L-carnitine <=> 4,8-dimethylnonanoylcarnitine + CoA  (cytosol)

53. MAR02594, EC 2.3.1.21
   CoA + O-propanoylcarnitine => L-carnitine + propanoyl-CoA  (cytosol)
   Genes: CPT1A or CPT1C or CPT1B
   Evidence: PMID 12133002, 4475632, 5810070 Closed in the default model.

54. MAR02608, EC 2.3.1.21
   CoA + tetradecanoylcarnitine => L-carnitine + myristoyl-CoA  (cytosol)
   Genes: CPT1A or CPT1C or CPT1B Closed in the default model.

55. MAR02636, EC 2.3.1.21
   CoA + palmitoleoyl-carnitine => L-carnitine + palmitoleoyl-CoA  (cytosol)
   Genes: CPT1A or CPT1C or CPT1B
   Evidence: PMID 1735445, 1988962, 2355017, 6361812, 7892212 Closed in the default model.

56. MAR02742, EC 2.3.1.21
   CoA + linoleic-carnitine => L-carnitine + linoleoyl-CoA  (cytosol)
   Genes: CPT1A or CPT1C or CPT1B
   Evidence: PMID 1735445, 1988962, 2355017, 6361812, 7892212 Closed in the default model.